One subsystem of output_orthofinder_from_ec042 (PaulineGHG/aucomana), a genome-scale metabolic model of an organism or community that the file does not name: 14 reactions and 24 genes.

- 2-phospho-D-glycerate <-> H2O + phosphoenolpyruvate in the cytosol. enolase, encoded by EcHS_A2923.
- phosphoenolpyruvate + ADP + H+ -> pyruvate + ATP in the cytosol. pyruvate kinase I, encoded by (EcHS_A1947) or (EcHS_A1757).
- (R)-lactate + NAD+ <-> pyruvate + NADH + H+ in the cytosol. D-lactate dehydrogenase, encoded by (EcHS_A2268) or (EcHS_A1467).
- ethanol + NAD+ <-> acetaldehyde + NADH + H+ in the cytosol. aldehyde-alcohol dehydrogenase [includes: alcohol dehydrogenase; acetaldehyde dehydrogenase [acetylating]], encoded by (EcHS_A3794) or (EcHS_A1350) or (EcHS_A1563) or (EcHS_A2582) or (EcHS_A0421).
- acetaldehyde + CoA + NAD+ <-> acetyl-CoA + NADH + H+ in the cytosol. aldehyde-alcohol dehydrogenase [includes: alcohol dehydrogenase; acetaldehyde dehydrogenase [acetylating]], encoded by (EcHS_A1350) or (EcHS_A0415) or (EcHS_A2584).
- phosphate + acetyl-CoA <-> acetyl phosphate + CoA in the cytosol. phosphate acetyltransferase, encoded by EcHS_A2447.
- D-glyceraldehyde 3-phosphate + phosphate + NAD+ <-> H+ + 3-phospho-D-glyceroyl phosphate + NADH in the cytosol. glyceraldehyde-3-phosphate dehydrogenase C, encoded by (EcHS_A1499) or (EcHS_A1864).
- 3-phospho-D-glycerate + ATP <-> 3-phospho-D-glyceroyl phosphate + ADP in the cytosol. phosphoglycerate kinase, encoded by EcHS_A3084.
- D-glucopyranose + ATP -> D-glucopyranose 6-phosphate + ADP + H+ in the cytosol. Glucokinase, encoded by EcHS_A2525.
- D-glucopyranose 6-phosphate + NADP+ -> 6-phospho D-glucono-1,5-lactone + NADPH + H+ in the cytosol. glucose 6-phosphate 1-dehydrogenase, encoded by EcHS_A1944.
- 6-phospho D-glucono-1,5-lactone + H2O -> H+ + D-gluconate 6-phosphate in the cytosol. 6-phosphogluconolactonase, encoded by EcHS_A0821.
- D-glucopyranose 6-phosphate <-> β-D-fructofuranose 6-phosphate in the cytosol. glucose-6-phosphate isomerase, encoded by EcHS_A4264.
- D-ribulose 5-phosphate <-> D-xylulose 5-phosphate in the cytosol. ribulose-phosphate 3-epimerase, encoded by EcHS_A3582.
- 2-phospho-D-glycerate <-> 3-phospho-D-glycerate in the cytosol. 2,3-bisphosphoglycerate-dependent phosphoglycerate mutase, encoded by (EcHS_A4631) or (EcHS_A0809) or (EcHS_A3824).

Subsystem: heterolactic fermentation